GCF_000154205.1_ASM15420v1_genomic (zimmmermann-kogadeeva-group/GEMsembler): lipid IVA biosynthesis
Organism: an organism or community that the file does not name
4 reactions and 4 genes.

1. UDP-2,3-bis(3-hydroxytetradecanoyl)glucosamine:2,3-bis-(3-hydroxytetradecanoyl)-alpha-D-glucosaminyl-1-phosphate 2,3-bis(3-hydroxytetradecanoyl)-glucosaminyltransferase (rxn03159_c0), EC 2.4.1.182
   UDP-2,3-bis(3-hydroxytetradecanoyl)glucosamine + Lipid X <-> UDP + Lipid A disaccharide  (cytosol)
   Genes: NZ_DS362220.1_277636_276512

2. ATP:2,3,2',3'-tetrakis(3-hydroxytetradecanoyl)-D-glucosaminyl-beta-D-1,6-glucosaminyl-alpha-phosphate 4-O'-phosphotransferase (rxn03181_c0), EC 2.7.1.130
   ATP + Lipid A disaccharide -> H+ + ADP + Lipid IV(A)  (cytosol)
   Genes: NZ_DS362245.1_132422_133525

3. (R)-3-Hydroxytetradecanoly-[acyl-carrier-protein]:UDP-N-acetyl-glucosamine 3-O-(3-hydroxytetradecanoyl)transferase (rxn06729_c0), EC 2.3.1.129
   UDP-N-acetylglucosamine + HMA -> UDP-3-O-(beta-hydroxymyristoyl)-N-acetylglucosamine + ACP  (cytosol)
   Genes: NZ_DS362220.1_85546_86304

4. UDP-3-O-[(3R)-3-hydroxymyristoyl]-N-acetylglucosamine amidohydrolase (rxn03146_c0), EC 3.5.1.108
   H2O + UDP-3-O-(beta-hydroxymyristoyl)-N-acetylglucosamine <-> Acetate + UDP-3-O-(beta-hydroxymyristoyl)-D-glucosamine  (cytosol)
   Genes: NZ_DS362220.1_84026_85408

Genes: NZ_DS362220.1_84026_85408, NZ_DS362220.1_277636_276512, NZ_DS362245.1_132422_133525, NZ_DS362220.1_85546_86304